Xylene degradation in Bradyrhizobium japonicum USDA 6
Subsystem of Path2Models BMID000000141451, a genome-scale metabolic model of Bradyrhizobium japonicum USDA 6. It holds 3 reactions and 6 genes.
The model assigns no subsystems; reactions are grouped by the KEGG pathway of their KEGG reaction, so a group may be only a fragment of its pathway. Arrows are two-way because the pipeline did not curate directions.

- H(+) + 2-Hydroxy-6-keto-2,4-heptadienoate ⇌ 3-methylcatechol + dioxygen in the intracellular. 3-Methylcatechol:oxygen 2,3-oxidoreductase(decyclizing) (EC 1.13.11.-, 1.13.11.2), encoded by BJ6T_60380.
- H(+) + 2-Hydroxy-5-methyl-cis,cis-muconic semialdehyde ⇌ dioxygen + 4-methylcatechol in the intracellular. 4-Methylcatechol:oxygen 2,3-oxidoreductase(decyclizing) (EC 1.13.11.2), encoded by BJ6T_60380.
- 2-Hydroxy-5-methyl-cis,cis-muconate ⇌ 5-methyl-2-oxo-3-hexene-1,6-dioate in the intracellular. 2-Hydroxy-5-methyl-cis,cis-muconate 2-Oxo-5-methyl-cis-muconate isomerase (EC 5.3.2.-), encoded by BJ6T_18340 or BJ6T_37630 or BJ6T_45230 or BJ6T_47340 or BJ6T_57980.